One subsystem of SRR22360828_bin.6 (ParkinsonLab/Chicken_microbiome), a genome-scale metabolic model of an organism or community that the file does not name: 4 reactions and 5 genes.

1. glutamate racemase, EC 5.1.1.3
   L-Glutamate <=> D-Glutamate  (cytosol)
   Genes: k141_38991_357_1115

2. Phosphoenolpyruvate:UDP-N-acetyl-D-glucosamine 1-carboxyvinyl-transferase, EC 2.5.1.7
   Phosphoenolpyruvate + UDP-N-acetylglucosamine => Phosphate + UDP-N-acetylglucosamine enolpyruvate  (cytosol)
   Genes: k141_53872_2_1210 or k141_574_1597_353

3. D-AlanineD-Alanine ligase (ADP-forming), EC 6.3.2.4
   ATP + 2 D-Alanine => Phosphate + H+ + ADP + Ala-Ala  (cytosol)
   Genes: k141_67561_41_1141

4. UDP-N-acetylmuramate:L-alanine ligase (ADP-forming), EC 6.3.2.8
   ATP + L-Alanine + UDP-MurNAc => Phosphate + H+ + ADP + UDP-N-acetylmuramoyl-L-alanine  (cytosol)
   Genes: k141_20073_1_1221

Subsystem: UDP-N-acetylmuramoyl-pentapeptide biosynthesis I (meso-diaminopimelate containing)